Oscillatoria-nigro-viridis (paromita98/RECONSTRUCTION-OF-GENOME-SCALE-METABOLIC-MODEL): L-lysine biosynthesis II
Organism: an organism or community that the file does not name
8 reactions and 8 genes.

1. ATP:L-aspartate 4-phosphotransferase (rxn00337_c0), EC 2.7.2.4
   ATP + L-Aspartate <-> ADP + 4-Phospho-L-aspartate  (cytosol)
   Genes: NC_019729_1_3693819_3695090

2. L-Aspartate-4-semialdehyde:NADP+ oxidoreductase (phosphorylating) (rxn01643_c0), EC 1.2.1.11
   Phosphate + NADP + L-Aspartate4-semialdehyde <-> H+ + NADPH + 4-Phospho-L-aspartate  (cytosol)
   Genes: NC_019729_1_6929589_6928600

3. L-Aspartate-4-semialdehyde hydro-lyase (adding pyruvate and cyclizing) (rxn01644_c0), EC 4.3.3.7, 4.2.1.52
   Pyruvate + L-Aspartate4-semialdehyde -> H2O + H+ + (2S,4S)-4-Hydroxy-2,3,4,5-tetrahydrodipicolinate  (cytosol)
   Genes: NC_019729_1_6928451_6927633

4. 2,3,4,5-Tetrahydrodipicolinate:NAD+ oxidoreductase (rxn02928_c0), EC 1.17.1.8, 1.3.1.26
   H+ + NADH + (2S,4S)-4-Hydroxy-2,3,4,5-tetrahydrodipicolinate -> H2O + NAD + tetrahydrodipicolinate  (cytosol)
   Genes: NC_019729_1_6664772_6665578

5. 2,3,4,5-Tetrahydrodipicolinate:NADP+ oxidoreductase (rxn02929_c0), EC 1.17.1.8, 1.3.1.26
   H+ + NADPH + (2S,4S)-4-Hydroxy-2,3,4,5-tetrahydrodipicolinate -> H2O + NADP + tetrahydrodipicolinate  (cytosol)
   Genes: NC_019729_1_6664772_6665578

6. N6-Acetyl-LL-2,6-diaminoheptanedioate amidohydrolase (rxn01972_c0), EC 3.5.1.47, 3.1.1.62
   H2O + N-acetyl-LL-2,6-diaminopimelate -> Acetate + LL-2,6-Diaminopimelate  (cytosol)
   Genes: NC_019729_1_3778035_3779141 or NC_019729_1_5749530_5750609

7. LL-2,6-Diaminoheptanedioate 2-epimerase (rxn01974_c0), EC 5.1.1.7
   LL-2,6-Diaminopimelate <-> meso-2,6-Diaminopimelate  (cytosol)
   Genes: NC_019729_1_2544092_2544928

8. meso-2,6-diaminoheptanedioate carboxy-lyase (L-lysine-forming) (rxn00313_c0), EC 4.1.1.20
   H+ + meso-2,6-Diaminopimelate -> CO2 + L-Lysine  (cytosol)
   Genes: NC_019729_1_3119275_3117956